pyrimidine ribonucleosides salvage II in an organism or community that the file does not name
Subsystem of GCA_001314995.1 (dienerlab/2026_strain_course), a genome-scale metabolic model of an organism or community that the file does not name. It holds 5 reactions and 1 gene.

- H+ + H2O + Cytidine → NH3 + Uridine in the cytosol. Cytidine aminohydrolase (EC 3.5.4.5), no gene assigned.
- H2O + Uridine ⇌ Uracil + D-Ribose in the cytosol. Uridine ribohydrolase (EC 3.2.2.3), encoded by CP012938_1_4723.
- H2O + Uridine ⇌ Uracil + beta-D-Ribofuranose in the cytosol. Uridine ribohydrolase (EC 3.2.2.3), encoded by CP012938_1_4723.
- H+ + H2O + Deoxycytidine → NH3 + Deoxyuridine in the cytosol. Deoxycytidine aminohydrolase (EC 3.5.4.5), no gene assigned.
- H+ + H2O + 5'-Deoxy-5-fluorocytidine → NH3 + Doxifluridine in the cytosol. 5'-deoxy-5-fluorocytidine aminohydrolase (EC 3.5.4.5), no gene assigned.